Gut microbiome atlas model msp_0881: Cyanoamino acid metabolism
Organism: Haemophilus parainfluenzae (metagenomic species pangenome msp_0881)
5 reactions.
The model file names no subsystems; reactions are grouped by the subsystem or pathway that their identifiers have in BiGG, VMH, KEGG or MetaCyc, so a group may be only a fragment of its pathway.

reaction | equation | compartment | EC | gene rule | PMID
Formamide amidohydrolase | H2O + Formamide -> NH3 + Formate | cytosol | 3.5.1.49 | - | -
amygdalin beta-glucosidase | H2O + (R)-Amygdalin -> D-Glucose + (R)-Prunasin | cytosol | 3.2.1.117 | - | -
(R)-Prunasin beta-D-glucohydrolase | H2O + (R)-Prunasin -> D-Glucose + Mandelonitrile | cytosol | 3.2.1.118 | - | -
(5-Glutamyl)-peptide:amino-acid 5-glutamyltransferase | L-Glutamate + L-3-Cyanoalanine <-> H2O + gamma-Glutamyl-beta-cyanoalanine | cytosol | 2.3.2.2 | - | -
gamma-Glutamyl-beta-aminopropiononitrile amidohydrolase | L-Glutamate + 3-Aminopropiononitrile <-> H2O + gamma-Glutamyl-3-aminopropiononitrile | cytosol | 2.3.2.2 | - | -